DNA replication - Haloplanus rubicundus CBA1113
KEGG pathway haj03030
Organism: Haloplanus rubicundus CBA1113 (Prokaryotes > Archaea > Methanobacteriota > Haloplanus)
Projected from a reference pathway through KEGG orthologs, so not all of it need apply to this organism.
Class: Genetic Information Processing > Replication and repair

Genes
DU500_00070: DNA primase [K02316; EC 2.7.7.101]
DU500_08445: ribonuclease H [K03469; EC 3.1.26.4]
DU500_05360: ribonuclease HII [K03470; EC 3.1.26.4]
DU500_10350: NAD-dependent DNA ligase LigA [K01972; EC 6.5.1.2]
DU500_07265: hypothetical protein [K02319; EC 2.7.7.7]
DU500_17620: type B DNA-directed DNA polymerase [K02319; EC 2.7.7.7]
DU500_03340: DNA-directed DNA polymerase II small subunit [K02323; EC 2.7.7.7]
polC (DU500_03585): DNA polymerase II large subunit [K02322; EC 2.7.7.7]
DU500_02170: hypothetical protein [K10726; EC 5.6.2.3]
DU500_09160: DNA helicase [K10726; EC 5.6.2.3]
DU500_15700: DNA primase catalytic subunit PriS [K02683; EC 2.7.7.102]
DU500_01655: DNA primase [K18882]
DU500_01960: single-stranded DNA binding protein [K07466]
DU500_02580: DNA polymerase sliding clamp [K04802]
DU500_17320: DNA polymerase sliding clamp [K04802]
DU500_17865: DNA polymerase sliding clamp [K04802]
DU500_01740: AAA family ATPase [K04801]
DU500_02315: replication factor C small subunit [K04801]
DU500_16335: replication factor C large subunit [K04800]
DU500_11285: AAA family ATPase [K10742; EC 5.6.2.3, 3.1.-.-]
fen (DU500_15975): flap endonuclease-1 [K04799; EC 3.1.-.-]
DU500_13615: ATP-dependent DNA ligase [K10747; EC 6.5.1.1, 6.5.1.6, 6.5.1.7]
